Reactions with no subsystem in Bordetella pertussis (strain ATCC 9797 / DSM 5571 / NCTC 10739 / 18323)
Subsystem of Path2Models BMID000000142109, a genome-scale metabolic model of Bordetella pertussis (strain ATCC 9797 / DSM 5571 / NCTC 10739 / 18323). It holds 21 reactions and 55 genes.

reaction | equation | compartment | EC | gene rule | PMID
succinate:acceptor oxidoreductase | AH2 + fumarate(2-) <=> succinate(2-) + an oxidized electron acceptor | intracellular | 1.3.99.1 | BN118_2567 or BN118_2568 or BN118_2569 or BN118_2570 | -
O3-acetyl-L-serine:thiosulfate 2-amino-2-carboxyethyltransferase (reducing, L-cysteine-forming) | H(+) + thioredoxin + trioxidosulfanidosulfate(1-) + O-acetyl-L-serine zwitterion <=> thioredoxin disulfide + acetate + L-cysteine zwitterion + HSO(3)(-) | intracellular | 2.5.1.47, 2.5.1.49, 4.2.99.8 | BN118_1297 or BN118_2731 | -
citrate oxaloacetate-lyase (forming acetate from the pro-S carboxymethyl group of citrate) | citrate <=> acetate + oxaloacetate | intracellular | 4.1.3.6 | BN118_1262 or BN118_1499 or BN118_2005 or BN118_2001 or BN118_2565 | -
methanol:hydrogen-peroxide oxidoreductase | 2 H2O + formaldehyde <=> methanol + hydrogen peroxide | intracellular | 1.11.1.21, 1.11.1.6, 1.11.1.7 | BN118_3727 | -
Cystathionine L-homocysteine-lyase (deaminating) | H2O + cystathionine <=> homocysteine zwitterion + NH4(+) + pyruvate | intracellular | 4.4.1.8 | BN118_0717 or BN118_3249 | -
2-Acetolactate pyruvate-lyase (carboxylating) | pyruvate + 2-Hydroxyethyl-ThPP <=> H(+) + 2-acetyllactate + Thiamine diphosphate | intracellular | 2.2.1.6 | BN118_0259 or BN118_0311 or BN118_0439 or BN118_0848 or BN118_1261 or BN118_1910 or BN118_1913 or BN118_2364 or BN118_2532 or BN118_2533 | -
pyruvate:NAD+ 2-oxidoreductase (CoA-acetylating) | CoA + pyruvate + NAD(+) <=> NADH(2-) + CO(2) + acetyl-CoA(4-) | intracellular | 1.2.1.-, 1.2.1.51, 1.2.4.1, 1.8.1.4, 2.3.1.12 | BN118_1332 or BN118_1333 or BN118_1334 or BN118_1551 or BN118_1557 or BN118_2131 | -
Acetyl-CoA:carbon-dioxide ligase (ADP-forming) | acetyl-CoA(4-) + Carboxybiotin-carboxyl-carrier protein <=> malonyl-CoA(5-) + Holo-[carboxylase] | intracellular | 6.4.1.2 | BN118_0909 or BN118_1463 or BN118_1469 or BN118_2666 or BN118_2849 or BN118_2850 | -
biotin-carboxyl-carrier-protein:carbon-dioxide ligase (ADP-forming) | ATP + bicarbonate + Holo-[carboxylase] <=> Carboxybiotin-carboxyl-carrier protein + ADP + phosphate | intracellular | 6.3.4.14 | BN118_1469 or BN118_2849 or BN118_0909 or BN118_1463 or BN118_2666 or BN118_2850 | -
Tetrahydrosarcinapterin + Acetyl-CoA <=> 5-Methyl-H4SPT + CoA + CO | 5,6,7,8-tetrahydrosarcinapterin + acetyl-CoA(4-) <=> 5-methyltetrahydrosarcinapterin(4-) + CoA + carbon monoxide(1+) | intracellular | 2.3.1.- | BN118_3020 or BN118_3477 or BN118_3478 | -
2-Oxoglutarate dehydrogenase complex | CoA + 2-oxoglutarate + NAD(+) <=> NADH(2-) + CO(2) + succinyl-CoA(5-) | intracellular | 1.2.1.52, 1.2.4.2, 1.8.1.4, 2.3.1.61 | BN118_1334 or BN118_1555 or BN118_1556 or BN118_1557 or BN118_2131 | -
2-oxoglutarate:[dihydrolipoyllysine-residue succinyltransferase]-lipoyllysine 2-oxidoreductase (decarboxylating, acceptor-succinylating) | 2 H(+) + 2-oxoglutarate + Enzyme N6-(lipoyl)lysine <=> CO(2) + [Dihydrolipoyllysine-residue succinyltransferase] S-succinyldihydrolipoyllysine | intracellular | 1.2.4.2 | BN118_1334 or BN118_1555 or BN118_1556 or BN118_1557 or BN118_2131 | -
R09094 | H(+) + formate <=> CO(2) + H2 | intracellular | - | BN118_1128 or BN118_1131 | -
RXN-13158.c | NAD(+) + (2R,3S)-3-isopropylmalate(2-) <=> NADH(2-) + CO(2) + 4-methyl-2-oxopentanoate | intracellular | 1.1.1.85 | BN118_1139 | -
2-Propyn-1-al:NAD+ oxidoreductase | H2O + prop-2-ynal + NAD(+) <=> 2 H(+) + NADH(2-) + propynoate | intracellular | 1.2.1.3 | BN118_0103 or BN118_0437 or BN118_0557 | -
L-Histidinol:NAD+ oxidoreductase | 3 H(+) + 2 NADH(2-) + L-histidine zwitterion <=> L-histidinol(1+) + H2O + 2 NAD(+) | intracellular | 1.1.1.23 | BN118_3565 | -
citrate hydroxymutase | isocitrate(3-) <=> citrate | intracellular | 4.2.1.3 | BN118_1023 or BN118_1030 or BN118_2575 | -
3-isopropylmalate dehydratase | (2S)-2-isopropylmalate(2-) <=> (2R,3S)-3-isopropylmalate(2-) | intracellular | 4.2.1.33 | BN118_1137 or BN118_1138 or BN118_1997 | -
BIOMASS_REACTION | glycine + L-tyrosine zwitterion + L-aspartate(1-) + L-lysinium(1+) + L-threonine zwitterion + L-isoleucine zwitterion + L-leucine zwitterion + L-valine zwitterion + L-argininium(1+) + L-asparagine zwitterion + glutamate(1-) + L-glutamine zwitterion + L-proline + L-histidine zwitterion + L-alanine zwitterion + L-serine + L-cysteine zwitterion + L-methionine zwitterion + L-phenylalanine + L-tryptophan zwitterion + AMP + GMP(3-) + CMP + UMP(2-) + dAMP + dGMP(2-) + dCMP(2-) + dTMP + glycogen + ATP => ADP + phosphate + biomass | biomass | - | - | -
R07465 | 2-iminoacetate + C15815 + L-tyrosine zwitterion <=> 4-methyl-5-(2-phosphonatooxyethyl)thiazole(2-) | intracellular | - | BN118_0492 | -
R07464 | 4-methyl-5-(2-phosphonatooxyethyl)thiazole(2-) <=> C15815 + 1-deoxy-D-xylulose 5-phosphate(2-) + L-tyrosine zwitterion | intracellular | - | BN118_0492 | -

Genes: BN118_2567, BN118_2568, BN118_2569, BN118_2570, BN118_1262, BN118_1499, BN118_2005, BN118_2001, BN118_2565, BN118_1469, BN118_2849, BN118_0909, BN118_1463, BN118_2666, BN118_2850, BN118_1297, BN118_2731, BN118_0103, BN118_0437, BN118_0557, BN118_0259, BN118_0311, BN118_0439, BN118_0848, BN118_1261, BN118_1910, BN118_1913, BN118_2364, BN118_2532, BN118_2533, BN118_3727, BN118_0492, BN118_0717, BN118_3249, BN118_1023, BN118_1030, BN118_2575, BN118_1332, BN118_1333, BN118_1334, BN118_1551, BN118_1557, BN118_2131, BN118_1555, BN118_1556, BN118_3020, BN118_3477, BN118_3478, BN118_1128, BN118_1131, BN118_1139, BN118_1137, BN118_1138, BN118_1997, BN118_3565